Carotenoid biosynthesis in Lactobacillus plantarum ZJ316
Subsystem of Path2Models BMID000000142548, a genome-scale metabolic model of Lactobacillus plantarum ZJ316. It holds 5 reactions and 2 genes.
The model assigns no subsystems; reactions are grouped by the KEGG pathway of their KEGG reaction, so a group may be only a fragment of its pathway. Arrows are two-way because the pipeline did not curate directions.

- 15-cis-4,4'-diapophytoene + 3 FAD ⇌ all-trans-4,4'-diaponeurosporene + 3 FADH2 in the intracellular. 4,4'-diapophytoene:FAD oxidoreductase (EC 1.3.8.2), encoded by zj316_3091. KEGG R07653.
- H(+) + all-trans-4,4'-diapolycopene + FADH2 ⇌ H(+) + all-trans-4,4'-diaponeurosporene + FAD in the intracellular. 4,4'-diapophytoene:FAD oxidoreductase (EC 1.3.8.-, 1.3.8.2), encoded by zj316_3091. KEGG R09746.
- 2 Geranylgeranyl diphosphate ⇌ diphosphate(3-) + (1R,2R,3R)-prephytoene diphosphate in the intracellular. Geranylgeranyl-diphosphate:geranylgeranyl-diphosphate geranylgeranyltransferase (EC 2.5.1.32, 2.5.1.99), encoded by zj316_3092. KEGG R02065.
- diphosphate(3-) + 15-cis-phytoene ⇌ (1R,2R,3R)-prephytoene diphosphate in the intracellular. prephytoene diphosphate:geranylgeranyl-diphosphate geranylgeranyltransferase (EC 2.5.1.32), encoded by zj316_3092. KEGG R04218.
- diphosphate(3-) + all-trans-phytoene ⇌ (1R,2R,3R)-prephytoene diphosphate in the intracellular. prephytoene diphosphate:geranylgeranyl-diphosphate geranylgeranyltransferase (EC 2.5.1.32, 2.5.1.99), encoded by zj316_3092. KEGG R07270.

Genes: zj316_3091, zj316_3092